B_producta (DriesClose/Validation-PaRMMoSaHN): erythritol biosynthesis I
Organism: an organism or community that the file does not name
4 reactions and 3 genes.

1. Ethanol:NADP+ oxidoreductase (rxn00536_c0), EC 1.1.1.2
   NADP + Ethanol ⇌ H+ + NADPH + Acetaldehyde  (cytosol)
   Genes: OCPOBL_02805

2. Glycerol:NADP+ oxidoreductase (rxn00765_c0), EC 1.1.1.21, 1.1.1.139
   NADP + Glycerol ⇌ H+ + NADPH + D-Glyceraldehyde  (cytosol)
   Genes: OCPOBL_02805 or OCPOBL_05505 or OCPOBL_23490

3. indole-3-ethanol:NADP+ oxidoreductase (rxn01939_c0), EC 1.1.1.2
   NADP + Tryptophol ⇌ H+ + NADPH + Indoleacetaldehyde  (cytosol)
   Genes: OCPOBL_02805

4. 6-Hydroxyhexanoate:NADP+ oxidoreductase (rxn03546_c0), EC 1.1.1.2
   NADP + 6-Hydroxyhexanoate ⇌ H+ + NADPH + 6-Oxohexanoate  (cytosol)
   Genes: OCPOBL_02805